# Cardiolipin Biosynthesis CL(i-13:0/19:0/19:0/a-21:0) (SMP0328065)

Organism: Mus musculus
Category: Metabolite Pathway / Metabolic

## Summary
Cardiolipin (CL) is an important component of the inner mitochondrial membrane where it constitutes about 20% of the total lipid composition. It is essential for the optimal function of numerous enzymes that are involved in mitochondrial energy metabolism (Wikipedia). Cardiolipin biosynthesis occurs mainly in the mitochondria, but there also exists an alternative synthesis route for CDP-diacylglycerol that takes place in the endoplasmic reticulum. This second route may supplement this pathway. All membrane-localized enzymes are coloured dark green in the image. First, dihydroxyacetone phosphate (or glycerone phosphate) from glycolysis is used by the cytosolic enzyme glycerol-3-phosphate dehydrogenase [NAD(+)] to synthesize sn-glycerol 3-phosphate. Second, the mitochondrial outer membrane enzyme glycerol-3-phosphate acyltransferase esterifies an acyl-group to the sn-1 position of sn-glycerol 3-phosphate to form 1-acyl-sn-glycerol 3-phosphate (lysophosphatidic acid or LPA). Third, the enzyme 1-acyl-sn-glycerol-3-phosphate acyltransferase converts LPA into phosphatidic acid (PA or 1,2-diacyl-sn-glycerol 3-phosphate) by esterifying an acyl-group to the sn-2 position of the glycerol backbone. PA is then transferred to the inner mitochondrial membrane to continue cardiolipin synthesis. Fourth, magnesium-dependent phosphatidate cytidylyltransferase catalyzes the conversion of PA into CDP-diacylglycerol. Fifth, CDP-diacylglycerol--glycerol-3-phosphate 3-phosphatidyltransferase synthesizes phosphatidylglycerophosphate (PGP). Sixth, phosphatidylglycerophosphatase and protein-tyrosine phosphatase dephosphorylates PGP to form phosphatidylglycerol (PG). Last, cardiolipin synthase catalyzes the synthesis of cardiolipin by transferring a phosphatidyl group from a second CDP-diacylglycerol to PG. It requires a divalent metal cation cofactor.

## References
PMID 3027100, PMID 3755721, PMID 3015943, PMID 1721057, PMID 16682971, PMID 16141072